One subsystem of The Consensus Genome-Scale Metabolic Model of Yeast (hongzhonglu/digital_cell_course), a genome-scale metabolic model of Saccharomyces cerevisiae S288C: 25 reactions and 20 genes.

1. aspartate kinase, EC 2.7.2.4
   ATP + L-aspartate => 4-phospho-L-aspartate + ADP  (cytoplasm)
   Genes: HOM3 [YER052C]
   Evidence: PMID 9315655

2. aspartate-semialdehyde dehydrogenase, EC 1.2.1.11
   4-phospho-L-aspartate + H+ + NADPH => L-aspartate 4-semialdehyde + NADP(+) + phosphate  (cytoplasm)
   Genes: HOM2 [YDR158W]
   Evidence: PMID 2570346

3. homoserine dehydrogenase (NADH), EC 1.1.1.3
   H+ + L-aspartate 4-semialdehyde + NADH => L-homoserine + NAD  (cytoplasm)
   Genes: HOM6 [YJR139C]
   Evidence: PMID 8500624, 11341914

4. homoserine kinase, EC 2.7.1.39
   ATP + L-homoserine => ADP + H+ + O-phospho-L-homoserine  (cytoplasm)
   Genes: THR1 [YHR025W]
   Evidence: PMID 8973190

5. threonine synthase, EC 4.2.3.1
   H2O + O-phospho-L-homoserine => L-threonine + phosphate  (cytoplasm)
   Genes: THR4 [YCR053W]
   Evidence: PMID 8082795

6. L-threonine deaminase, EC 4.3.1.17, 4.3.1.19
   L-threonine => 2-oxobutanoate + ammonium  (cytoplasm)
   Genes: CHA1 [YCL064C]
   Evidence: PMID 1628804

7. threonine aldolase, EC 4.1.2.48
   L-threonine => acetaldehyde + L-glycine  (cytoplasm)
   Genes: GLY1 [YEL046C]
   Evidence: PMID 9151955

8. glycine hydroxymethyltransferase, EC 2.1.2.1
   L-serine + THF <=> 5,10-methylenetetrahydrofolate + H2O + L-glycine  (cytoplasm)
   Genes: SHM2 [YLR058C]
   Evidence: PMID 8852837
   Note: alternative MetaNetX ID MNXR124474 (PR #220)

9. homoserine dehydrogenase (NADP), EC 1.1.1.3
   H+ + L-aspartate 4-semialdehyde + NADPH => L-homoserine + NADP(+)  (cytoplasm)
   Genes: HOM6 [YJR139C]
   Evidence: PMID 8500624

10. L-allo-threonine dehydrogenase, EC 1.1.1.381
   L-allothreonine + NADP(+) <=> H+ + L-2-amino-3-oxobutanoate + NADPH  (cytoplasm)
   Genes: ORA1 [YMR226C]
   Evidence: PMID 12535615

11. glycine C-acetyltransferase
   CoA + L-2-amino-3-oxobutanoate => acetyl-CoA + L-glycine  (cytoplasm)
   Evidence: PMID 3086094

12. L-2-amino-3-oxobutanoate decarboxylation (spontaneous)
   H+ + L-2-amino-3-oxobutanoate => aminoacetone + CO2  (cytoplasm)

13. Aminoacetone:oxygen oxidoreductase(deaminating)(flavin-containing)
   aminoacetone + H2O + oxygen => ammonium + hydrogen peroxide + methylglyoxal  (cytoplasm)
   Evidence: PMID 3086094

14. L-serine dehydrogenase, EC 1.1.1.381
   L-serine + NADP(+) => H+ + L-alpha-formylglycine + NADPH  (cytoplasm)
   Genes: ORA1 [YMR226C]
   Evidence: PMID 12535615

15. glycine hydroxymethyltransferase, EC 2.1.2.1
   L-serine + THF <=> 5,10-methylenetetrahydrofolate + H2O + L-glycine  (mitochondrion)
   Genes: SHM1 [YBR263W]
   Evidence: PMID 22672422, 8852837
   Note: alternative MetaNetX ID MNXR124474 (PR #220)

16. glycine cleavage system, EC 1.4.4.2, 1.8.1.4, 2.1.2.10
   L-glycine + NAD + THF => 5,10-methylenetetrahydrofolate + ammonium + CO2 + NADH  (mitochondrion)
   Genes: GCV3 [YAL044C] and GCV1 [YDR019C] and LPD1 [YFL018C] and GCV2 [YMR189W]

17. glycine-cleavage complex (lipoamide), EC 1.2.4.2, 1.4.4.2, 1.8.1.4, 2.1.2.10, 2.3.1.61
   dihydrolipoamide + NAD => H+ + lipoamide + NADH  (mitochondrion)
   Genes: (GCV3 [YAL044C] and GCV1 [YDR019C] and LPD1 [YFL018C] and GCV2 [YMR189W]) or (KGD2 [YDR148C] and LPD1 [YFL018C] and KGD1 [YIL125W])

18. L-allo-threonine aldolase, EC 4.1.2.48
   L-allothreonine => acetaldehyde + L-glycine  (cytoplasm)
   Genes: GLY1 [YEL046C]
   Evidence: PMID 9151955

19. phosphoglycerate dehydrogenase, EC 1.1.1.399, 1.1.1.95
   3-phosphonato-D-glycerate(3-) + NAD => 3-phospho-hydroxypyruvate + H+ + NADH  (cytoplasm)
   Genes: SER3 [YER081W] or SER33 [YIL074C]
   Evidence: PMID 12525494

20. phosphoserine transaminase, EC 2.6.1.52
   3-phospho-hydroxypyruvate + L-glutamate => 2-oxoglutarate + 3-phospho-serine  (cytoplasm)
   Genes: SER1 [YOR184W]
   Evidence: PMID 8017107

21. phosphoglycerate dehydrogenase, EC 1.1.1.95
   NAD + 2-hydroxyglutarate <=> 2-oxoglutarate + H+ + NADH  (cytoplasm)
   Genes: SER33 [YIL074C] or SER3 [YER081W]
   Note: metabolites observed in metabolomics data (PR #156)

22. phosphoserine phosphatase (L-serine), EC 3.1.3.3
   3-phospho-serine + H2O => L-serine + phosphate  (cytoplasm)
   Genes: SER2 [YGR208W]
   Evidence: PMID 1326413

23. L-serine deaminase, EC 4.3.1.17, 4.3.1.19
   L-serine => ammonium + pyruvate  (cytoplasm)
   Genes: CHA1 [YCL064C]
   Evidence: PMID 2194168

24. acid phosphatase / phosphotransferase, EC 3.1.3.-
   H2O + O-phospho-L-threonine => L-threonine + phosphate  (cytoplasm)
   Note: added after the Biolog update (PR #149); rhea:30579;O-phospho-L-threonine_P Source

25. D-O-Phosphoserine phosphohydrolase, EC 3.1.3.3
   H2O + O-phosphonatooxy-D-serine(2-) <=> phosphate + D-Serine  (cytoplasm)
   Note: added after the Biolog update (PR #149); rhea:24873;O-phosphonatooxy-D-serine(2-)_P Source

Subsystem: Glycine, serine and threonine metabolism